One subsystem of Halomonas_RASTV1 (EnuhBlaise/Halomonas-elongata-Genome-Scale-Model), a genome-scale metabolic model of an organism or community that the file does not name: 15 reactions and 4 genes.
The model file names no subsystems; reactions are grouped by the subsystem or pathway that their identifiers have in BiGG, VMH, KEGG or MetaCyc, so a group may be only a fragment of its pathway.

1. Fatty acid biosynthesis (n-C10:0)
   Acetoacetyl-ACP + 11 H+ + 3 Malonyl-[acyl-carrier protein] + 8 Nicotinamide adenine dinucleotide phosphate - reduced -> 3 Acyl carrier protein + 3 CO2 + Decanoyl-ACP (n-C10:0ACP) + 4 H2O + 8 Nicotinamide adenine dinucleotide phosphate  (cytosol)
   Genes: (fig_6666666_879901_peg_1324 and fig_6666666_879901_peg_2519) or (fig_6666666_879901_peg_2519 and fig_6666666_879901_peg_3264)

2. Fatty acid biosynthesis (n-C12:0)
   Decanoyl-ACP (n-C10:0ACP) + 3 H+ + Malonyl-[acyl-carrier protein] + 2 Nicotinamide adenine dinucleotide phosphate - reduced -> Acyl carrier protein + CO2 + Dodecanoyl-ACP (n-C12:0ACP) + H2O + 2 Nicotinamide adenine dinucleotide phosphate  (cytosol)
   Genes: (fig_6666666_879901_peg_1324 and fig_6666666_879901_peg_2519) or (fig_6666666_879901_peg_2519 and fig_6666666_879901_peg_3264)

3. Fatty acid biosynthesis (n-C14:0)
   Dodecanoyl-ACP (n-C12:0ACP) + 3 H+ + Malonyl-[acyl-carrier protein] + 2 Nicotinamide adenine dinucleotide phosphate - reduced -> Acyl carrier protein + CO2 + H2O + Myristoyl-ACP (n-C14:0ACP) + 2 Nicotinamide adenine dinucleotide phosphate  (cytosol)
   Genes: (fig_6666666_879901_peg_1324 and fig_6666666_879901_peg_2519) or (fig_6666666_879901_peg_2519 and fig_6666666_879901_peg_3264)

4. Fatty acid biosynthesis (n-C16:0)
   3 H+ + Malonyl-[acyl-carrier protein] + Myristoyl-ACP (n-C14:0ACP) + 2 Nicotinamide adenine dinucleotide phosphate - reduced -> Acyl carrier protein + CO2 + H2O + 2 Nicotinamide adenine dinucleotide phosphate + Palmitoyl-ACP (n-C16:0ACP)  (cytosol)
   Genes: (fig_6666666_879901_peg_1324 and fig_6666666_879901_peg_2519) or (fig_6666666_879901_peg_2519 and fig_6666666_879901_peg_3264)

5. Fatty acid biosynthesis (n-C18:0)
   3 H+ + Malonyl-[acyl-carrier protein] + 2 Nicotinamide adenine dinucleotide phosphate - reduced + Palmitoyl-ACP (n-C16:0ACP) -> Acyl carrier protein + CO2 + H2O + 2 Nicotinamide adenine dinucleotide phosphate + Octadecanoyl-ACP (n-C18:0ACP)  (cytosol)
   Genes: (fig_6666666_879901_peg_1324 and fig_6666666_879901_peg_2519) or (fig_6666666_879901_peg_2519 and fig_6666666_879901_peg_3264)

6. Fatty acid biosynthesis (n-C20:0)
   3 H+ + Malonyl-[acyl-carrier protein] + 2 Nicotinamide adenine dinucleotide phosphate - reduced + Octadecanoyl-ACP (n-C18:0ACP) -> Acyl carrier protein + CO2 + H2O + 2 Nicotinamide adenine dinucleotide phosphate + Eicosanoyl-ACP (n-C20:0)  (cytosol)
   Genes: (fig_6666666_879901_peg_1324 and fig_6666666_879901_peg_2519) or (fig_6666666_879901_peg_2519 and fig_6666666_879901_peg_3264)

7. Fatty acid biosynthesis (n-C18:1)
   2 H+ + Malonyl-[acyl-carrier protein] + Nicotinamide adenine dinucleotide phosphate - reduced + Palmitoyl-ACP (n-C16:0ACP) -> Acyl carrier protein + CO2 + H2O + Nicotinamide adenine dinucleotide phosphate + Cis-octadec-11-enoyl-[acyl-carrier protein] (n-C18:1)  (cytosol)
   Genes: (fig_6666666_879901_peg_1324 and fig_6666666_879901_peg_2519) or (fig_6666666_879901_peg_2519 and fig_6666666_879901_peg_3264)

8. KAS HP2
   2 H+ + Malonyl-[acyl-carrier protein] + Nicotinamide adenine dinucleotide phosphate - reduced + Palmitoyl-ACP (n-C16:0ACP) -> (R)-3-Hydroxyoctadecanoyl-[acyl-carrier protein] + Acyl carrier protein + CO2 + Nicotinamide adenine dinucleotide phosphate  (cytosol)
   Genes: fig_6666666_879901_peg_1324 or (fig_6666666_879901_peg_1324 and fig_6666666_879901_peg_2519) or (fig_6666666_879901_peg_2519 and fig_6666666_879901_peg_3264)

9. Fatty acid biosynthesis (n-C16:1)
   2 H+ + Malonyl-[acyl-carrier protein] + Myristoyl-ACP (n-C14:0ACP) + Nicotinamide adenine dinucleotide phosphate - reduced -> Acyl carrier protein + CO2 + H2O + Cis-hexadec-9-enoyl-[acyl-carrier protein] (n-C16:1) + Nicotinamide adenine dinucleotide phosphate  (cytosol)
   Genes: (fig_6666666_879901_peg_1324 and fig_6666666_879901_peg_2519) or (fig_6666666_879901_peg_2519 and fig_6666666_879901_peg_3264)

10. KAS HP
   2 H+ + Malonyl-[acyl-carrier protein] + Myristoyl-ACP (n-C14:0ACP) + Nicotinamide adenine dinucleotide phosphate - reduced -> R-3-hydroxypalmitoyl-[acyl-carrier protein] + Acyl carrier protein + CO2 + Nicotinamide adenine dinucleotide phosphate  (cytosol)
   Genes: (fig_6666666_879901_peg_1324 and fig_6666666_879901_peg_2519) or (fig_6666666_879901_peg_2519 and fig_6666666_879901_peg_3264)

11. Fatty acid biosynthesis (n-C14:1)
   Dodecanoyl-ACP (n-C12:0ACP) + 2 H+ + Malonyl-[acyl-carrier protein] + Nicotinamide adenine dinucleotide phosphate - reduced -> Acyl carrier protein + CO2 + H2O + Nicotinamide adenine dinucleotide phosphate + Cis-tetradec-7-enoyl-[acyl-carrier protein] (n-C14:1)  (cytosol)
   Genes: (fig_6666666_879901_peg_1324 and fig_6666666_879901_peg_2519) or (fig_6666666_879901_peg_2519 and fig_6666666_879901_peg_3264)

12. C180SN
   Acetoacetyl-ACP + 23 H+ + 7 Malonyl-[acyl-carrier protein] + 16 Nicotinamide adenine dinucleotide phosphate - reduced -> 7 Acyl carrier protein + 7 CO2 + 8 H2O + 16 Nicotinamide adenine dinucleotide phosphate + Octadecanoyl-ACP (n-C18:0ACP)  (cytosol)
   Genes: fig_6666666_879901_peg_1324

13. B-ketoacyl synthetase (octadecanoate), EC 2.3.1.41
   Acetyl-CoA + 23 H+ + 8 Malonyl-CoA + 16 Nicotinamide adenine dinucleotide phosphate - reduced -> 8 CO2 + 9 Coenzyme A + 7 H2O + 16 Nicotinamide adenine dinucleotide phosphate + Octadecanoate (n-C18:0)  (cytosol)
   Genes: fig_6666666_879901_peg_897 or (fig_6666666_879901_peg_3264 and fig_6666666_879901_peg_897)

14. B-ketoacyl synthetase (n-C18:1)
   Acetyl-CoA + 22 H+ + 8 Malonyl-CoA + 15 Nicotinamide adenine dinucleotide phosphate - reduced -> 8 CO2 + 9 Coenzyme A + 7 H2O + 15 Nicotinamide adenine dinucleotide phosphate + Octadecenoate (n-C18:1)  (cytosol)
   Genes: fig_6666666_879901_peg_897 or (fig_6666666_879901_peg_3264 and fig_6666666_879901_peg_897)

15. B-ketoacyl synthetase (n-C16:1)
   Acetyl-CoA + 19 H+ + 7 Malonyl-CoA + 13 Nicotinamide adenine dinucleotide phosphate - reduced -> 7 CO2 + 8 Coenzyme A + 6 H2O + Hexadecenoate (n-C16:1) + 13 Nicotinamide adenine dinucleotide phosphate  (cytosol)
   Genes: fig_6666666_879901_peg_897 or (fig_6666666_879901_peg_3264 and fig_6666666_879901_peg_897)

Subsystem: Fatty acid synthesis